D-phenylglycine degradation in an organism or community that the file does not name
Subsystem of GCF_000203855.3_ASM20385v3_genomic (zimmmermann-kogadeeva-group/GEMsembler), a genome-scale metabolic model of an organism or community that the file does not name. It holds 6 reactions and 2 genes.

1. 4-hydroxybenzaldehyde:NAD+ oxidoreductase, EC 1.2.1.28
   H2O + NAD + p-Hydroxybenzaldehyde <=> 2 H+ + NADH + 4-Hydroxybenzoate  (cytosol)

2. Benzaldehyde:NAD+ oxidoreductase, EC 1.2.1.28
   H2O + NAD + Benzaldehyde <=> 2 H+ + NADH + Benzoate  (cytosol)

3. p-Methylbenzaldehyde:NADP+ oxidoreductase, EC 1.2.1.28
   H2O + NADP + p-Tolualdehyde <=> 2 H+ + NADPH + Toluate  (cytosol)
   Genes: NC_004567.2_2751340_2752707 or NC_004567.2_47257_48570

4. rxn03934, EC 1.2.1.28
   H2O + NADP + o-Tolualdehyde <=> 2 H+ + NADPH + o-Toluate  (cytosol)
   Genes: NC_004567.2_2751340_2752707 or NC_004567.2_47257_48570

5. rxn03935, EC 1.2.1.28
   H2O + NADP + m-Tolualdehyde <=> 2 H+ + NADPH + m-toluate  (cytosol)
   Genes: NC_004567.2_2751340_2752707 or NC_004567.2_47257_48570

6. 3-hydroxybenzaldehyde:NAD+ oxidoreductase, EC 1.2.1.28
   H2O + NAD + 3-Hydroxybenzaldehyde <=> 2 H+ + NADH + 3-Hydroxybenzoate  (cytosol)